Cell Envelope Biosynthesis in Escherichia coli (genome 562.60468)
Subsystem of BiGGr 562_60468, a genome-scale metabolic model of Escherichia coli (genome 562.60468). It holds 54 reactions and 41 genes.
The model file names no subsystems; reactions are grouped by the subsystem or pathway that their identifiers have in BiGG, VMH, KEGG or MetaCyc, so a group may be only a fragment of its pathway.

1. phosphoglucosamine mutase (PGAMT), EC 5.4.2.10
   alpha-D-glucosamine 1-phosphate(1-) <-> alpha-D-glucosamine 6-phosphate(1-)  (cytosol)
   Genes: EJMNANGC_03133

2. glutamate racemase (GLUR), EC 5.1.1.3
   D-glutamate(1-) <-> L-glutamate(1-)  (cytosol)
   Genes: EJMNANGC_03936

3. UDPgalactopyranose mutase (UDPGALM), EC 5.4.99.9
   UDP-alpha-D-galactose(2-) -> UDP-alpha-D-galactofuranose(2-)  (cytosol)
   Genes: EJMNANGC_02006

4. glucosamine-1-phosphate N-acetyltransferase (G1PACT), EC 2.3.1.157, 2.3.1.4
   acetyl-CoA(4-) + alpha-D-glucosamine 1-phosphate(1-) -> N-acetyl-alpha-D-glucosamine 1-phosphate(2-) + coenzyme A(4-) + hydron  (cytosol)
   Genes: EJMNANGC_03699

5. UDP-N-acetylglucosamine diphosphorylase (UAGDP), EC 2.7.7.23
   N-acetyl-alpha-D-glucosamine 1-phosphate(2-) + hydron + UTP(4-) -> diphosphate(3-) + UDP-N-acetyl-alpha-D-glucosamine(2-)  (cytosol)
   Genes: EJMNANGC_03699

6. UDP-N-acetylglucosamine 2-epimerase (UAG2E), EC 5.1.3.14
   UDP-N-acetyl-alpha-D-glucosamine(2-) <-> UDP-N-acetyl-alpha-D-mannosamine(2-)  (cytosol)
   Genes: EJMNANGC_03754

7. UDP-N-acetyl-D-mannosamine oxidoreductase (UACMAMO), EC 1.1.1.336
   H2O + 2 NAD(1-) + UDP-N-acetyl-alpha-D-mannosamine(2-) -> 3 hydron + 2 NADH(2-) + UDP-N-acetyl-alpha-D-mannosaminouronate(3-)  (cytosol)
   Genes: EJMNANGC_03755

8. GDP-4-oxo-L-fucose reductase (GOFUCR), EC 1.1.1.271
   GDP-4-dehydro-6-deoxy-alpha-D-mannose(2-) + hydron + NADPH(4-) -> GDP-beta-L-fucose(2-) + NADP(3-)  (cytosol)
   Genes: EJMNANGC_02022

9. glucose-1-phosphate thymidylyltransferase (G1PTT), EC 2.7.7.24
   dTTP(4-) + D-glucopyranose 1-phosphate(2-) + hydron -> dTDP-alpha-D-glucose(2-) + diphosphate(3-)  (cytosol)
   Genes: EJMNANGC_02009 or EJMNANGC_03757

10. dTDPglucose 4,6-dehydratase (TDPGDH), EC 4.2.1.46
   dTDP-alpha-D-glucose(2-) -> dTDP-4-dehydro-6-deoxy-alpha-D-glucose(2-) + H2O  (cytosol)
   Genes: EJMNANGC_03756 or EJMNANGC_02011

11. dTDP-4-dehydrorhamnose 3,5-epimerase (TDPDRE), EC 5.1.3.13
   dTDP-4-dehydro-6-deoxy-alpha-D-glucose(2-) -> dTDP-4-dehydro-beta-L-rhamnose(2-)  (cytosol)
   Genes: EJMNANGC_02008

12. dTDP-4-dehydrorhamnose reductase (TDPDRR), EC 1.1.1.133
   dTDP-4-dehydro-beta-L-rhamnose(2-) + hydron + NADPH(4-) -> dTDP-6-deoxy-beta-L-mannose(2-) + NADP(3-)  (cytosol)
   Genes: EJMNANGC_02010

13. UDP-N-acetylenolpyruvoylglucosamine reductase (UAPGR), EC 1.3.1.98
   hydron + NADPH(4-) + UDP-N-acetyl-3-O-(1-carboxylatovinyl)-alpha-D-glucosamine(3-) -> NADP(3-) + UDP-N-acetyl-alpha-D-muramate(3-)  (cytosol)
   Genes: EJMNANGC_03941

14. UDP-N-acetylmuramoyl-L-alanine synthetase (UAMAS), EC 6.3.2.8
   L-alanine + ATP(4-) + UDP-N-acetyl-alpha-D-muramate(3-) -> ADP(3-) + hydron + phosphate + UDP-N-acetylmuramoyl-L-alaninate(3-)  (cytosol)
   Genes: EJMNANGC_00088

15. D-alanine-D-alanine ligase (reversible) (ALAALAr), EC 6.3.2.4
   2 D-alanine + ATP(4-) <-> ADP(3-) + D-alanyl-D-alanine zwitterion + hydron + phosphate  (cytosol)
   Genes: EJMNANGC_00297 or EJMNANGC_00089

16. UDP-N-acetylmuramoyl-L-alanyl-D-glutamyl-meso-2,6-diaminopimeloyl-D-alanyl-D-alanine synthetase (UGMDDS), EC 6.3.2.10
   D-alanyl-D-alanine zwitterion + ATP(4-) + UDP-N-acetyl-alpha-D-muramoyl-L-alanyl-D-gamma-glutamyl-meso-2,6-diaminoheptanedioate(4-) -> ADP(3-) + hydron + phosphate + UDP-N-acetylmuramoyl-L-alanyl-gamma-D-glutamyl-meso-2,6-diaminopimeloyl-D-alanyl-D-alaninate(4-)  (cytosol)
   Genes: EJMNANGC_00083

17. UTP-glucose-1-phosphate uridylyltransferase (irreversible) (GALUi), EC 2.7.7.64, 2.7.7.9
   D-glucopyranose 1-phosphate(2-) + hydron + UTP(4-) -> diphosphate(3-) + UDP-alpha-D-glucose(2-)  (cytosol)
   Genes: EJMNANGC_02012

18. UDPglucose 6-dehydrogenase (UDPGD), EC 1.1.1.22
   H2O + 2 NAD(1-) + UDP-alpha-D-glucose(2-) -> 3 hydron + 2 NADH(2-) + UDP-alpha-D-glucuronate(3-)  (cytosol)
   Genes: EJMNANGC_01997

19. mannose-1-phosphate guanylyltransferase (GDP) (MAN1PT2), EC 2.7.7.22
   GDP(3-) + hydron + alpha-D-mannose 1-phosphate(2-) -> GDP-alpha-D-mannose(2-) + phosphate  (cytosol)
   Genes: EJMNANGC_02019

20. GDP-mannose mannosyl hydrolase (GDPMNH)
   GDP-alpha-D-mannose(2-) + H2O -> GDP(3-) + hydron + D-mannopyranose  (cytosol)
   Genes: EJMNANGC_02021

21. GDP-mannose phyrophosphatase (GDPMNP), EC 3.6.1.-, 3.6.1.21
   GDP-alpha-D-mannose(2-) + H2O -> guanosine 5'-monophosphate(2-) + 2 hydron + alpha-D-mannose 1-phosphate(2-)  (cytosol)
   Genes: EJMNANGC_02435

22. undecaprenyl-phosphate glucose phosphotransferase (UDPGPT)
   ditrans,polycis-undecaprenyl phosphate(2-) + UDP-alpha-D-glucose(2-) <-> alpha-D-glucosyl ditrans,polycis-undecaprenyl diphosphate(2-) + uridine 5'-monophosphate(2-)  (cytosol)
   Genes: EJMNANGC_02017

23. phospho-N-acetylmuramoyl-pentapeptide-transferase (meso-2,6-diaminopimelate) (PAPPT3), EC 2.7.8.13
   ditrans,polycis-undecaprenyl phosphate(2-) + UDP-N-acetylmuramoyl-L-alanyl-gamma-D-glutamyl-meso-2,6-diaminopimeloyl-D-alanyl-D-alaninate(4-) -> undecaprenyldiphospho-N-acetylmuramoyl-L-alanyl-D-gamma-glutamyl-meso-2,6-diaminopimeloyl-D-alanyl-D-alanine(4-) + uridine 5'-monophosphate(2-)  (cytosol)
   Genes: EJMNANGC_00084

24. UDP-N-acetylglucosamine-N-acetylmuramyl-(pentapeptide)pyrophosphoryl-undecaprenol N-acetylglucosamine transferase (UAGPT3), EC 2.4.1.227
   UDP-N-acetyl-alpha-D-glucosamine(2-) + undecaprenyldiphospho-N-acetylmuramoyl-L-alanyl-D-gamma-glutamyl-meso-2,6-diaminopimeloyl-D-alanyl-D-alanine(4-) -> hydron + undecaprenyldiphospho-N-acetyl-(N-acetylglucosaminyl)muramoyl-L-alanyl-D-gamma-glutamyl-meso-2,6-diaminopimeloyl-D-alanyl-D-alanine(4-) + UDP(3-)  (cytosol)
   Genes: EJMNANGC_00087

25. UDP-N-acetylmuramoyl-L-alanyl-D-glutamate synthetase (UAMAGS), EC 6.3.2.9
   ATP(4-) + D-glutamate(1-) + UDP-N-acetylmuramoyl-L-alaninate(3-) -> ADP(3-) + hydron + phosphate + UDP-N-acetyl-alpha-D-muramoyl-L-alanyl-D-glutamate(4-)  (cytosol)
   Genes: EJMNANGC_00085

26. UDP-N-acetylmuramoyl-L-alanyl-D-glutamyl-meso-2,6-diaminopimelate synthetase (UAAGDS), EC 6.3.2.13
   meso-2,6-diaminopimelic acid dizwitterion + ATP(4-) + UDP-N-acetyl-alpha-D-muramoyl-L-alanyl-D-glutamate(4-) -> ADP(3-) + hydron + phosphate + UDP-N-acetyl-alpha-D-muramoyl-L-alanyl-D-gamma-glutamyl-meso-2,6-diaminoheptanedioate(4-)  (cytosol)
   Genes: EJMNANGC_00082

27. UDP-N-acetyl-D-mannosaminuronic acid transferase (ACMAMUT), EC 2.4.1.180
   UDP-N-acetyl-alpha-D-mannosaminouronate(3-) + N-acetyl-alpha-D-glucosaminyl-1-diphospho-ditrans,polycis-undecaprenol(2-) -> hydron + UDP(3-) + beta-D-ManNAcA-(1->4)-alpha-D-GlcNAc-1-diphospho-ditrans,polycis-undecaprenol(3-)  (cytosol)
   Genes: EJMNANGC_03763

28. UDP-N-acetylglucosamine:undecaprenylphosphate N-acetylglucosamine -1-phosphate transferase (ACGAMT)
   UDP-N-acetyl-alpha-D-glucosamine(2-) + ditrans,polycis-undecaprenyl phosphate(2-) -> uridine 5'-monophosphate(2-) + N-acetyl-alpha-D-glucosaminyl-1-diphospho-ditrans,polycis-undecaprenol(2-)  (cytosol)
   Genes: EJMNANGC_03752

29. fatty-acid-CoA ligase (hexadecanoate transport via vectoral Co-A coupling) (FACOAL160t2pp)
   ATP(4-) [cytosol] + coenzyme A(4-) [cytosol] + hydron [periplasm] + hexadecanoate [periplasm] -> adenosine 5'-monophosphate(2-) [cytosol] + hydron [cytosol] + palmitoyl-CoA(4-) [cytosol] + diphosphate(3-) [cytosol]
   Genes: EJMNANGC_01675 or EJMNANGC_01778

30. fatty-acid-CoA thioesterase (hexadecanoate) (FACOAE160), EC 3.1.2.2, 3.1.2.22
   H2O + palmitoyl-CoA(4-) -> coenzyme A(4-) + hydron + hexadecanoate  (cytosol)
   Genes: EJMNANGC_00367

31. fatty-acid-CoA ligase (octadecanoate transport via vectoral Co-A coupling) (FACOAL180t2pp)
   ATP(4-) [cytosol] + coenzyme A(4-) [cytosol] + hydron [periplasm] + octadecanoate [periplasm] -> adenosine 5'-monophosphate(2-) [cytosol] + hydron [cytosol] + diphosphate(3-) [cytosol] + stearoyl-CoA(4-) [cytosol]
   Genes: EJMNANGC_01675 or EJMNANGC_01778

32. fatty-acid-CoA thioesterase (octadecanoate) (FACOAE180), EC 3.1.2.2
   H2O + stearoyl-CoA(4-) -> coenzyme A(4-) + hydron + octadecanoate  (cytosol)
   Genes: EJMNANGC_00367

33. fatty-acid-CoA ligase (octanoate transport via vectoral Co-A coupling) (FACOAL80t2pp)
   ATP(4-) [cytosol] + coenzyme A(4-) [cytosol] + hydron [periplasm] + octanoate [periplasm] -> adenosine 5'-monophosphate(2-) [cytosol] + hydron [cytosol] + octanoyl-CoA(4-) [cytosol] + diphosphate(3-) [cytosol]
   Genes: EJMNANGC_01778 or EJMNANGC_01675

34. fatty-acid-CoA thioesterase (octanoate) (FACOAE80)
   H2O + octanoyl-CoA(4-) -> coenzyme A(4-) + hydron + octanoate  (cytosol)
   Genes: EJMNANGC_00367

35. fatty-acid-CoA ligase (hexanoate transport via vectoral Co-A coupling) (FACOAL60t2pp)
   ATP(4-) [cytosol] + coenzyme A(4-) [cytosol] + hydron [periplasm] + hexanoate [periplasm] -> adenosine 5'-monophosphate(2-) [cytosol] + hydron [cytosol] + hexanoyl-CoA(4-) [cytosol] + diphosphate(3-) [cytosol]
   Genes: EJMNANGC_01778 or EJMNANGC_01675

36. fatty-acid-CoA thioesterase (hexanoate) (FACOAE60)
   H2O + hexanoyl-CoA(4-) -> coenzyme A(4-) + hydron + hexanoate  (cytosol)
   Genes: EJMNANGC_00367

37. fatty-acid-CoA ligase (decanoate transport via vectoral Co-A coupling) (FACOAL100t2pp)
   ATP(4-) [cytosol] + coenzyme A(4-) [cytosol] + decanoate [periplasm] + hydron [periplasm] -> adenosine 5'-monophosphate(2-) [cytosol] + decanoyl-CoA(4-) [cytosol] + hydron [cytosol] + diphosphate(3-) [cytosol]
   Genes: EJMNANGC_01778 or EJMNANGC_01675

38. fatty-acid-CoA thioesterase (decanoate) (FACOAE100), EC 3.1.2.2
   decanoyl-CoA(4-) + H2O -> coenzyme A(4-) + decanoate + hydron  (cytosol)
   Genes: EJMNANGC_00367

39. fatty-acid-CoA ligase (dodecanoate transport via vectoral Co-A coupling) (FACOAL120t2pp)
   ATP(4-) [cytosol] + coenzyme A(4-) [cytosol] + dodecanoate [periplasm] + hydron [periplasm] -> adenosine 5'-monophosphate(2-) [cytosol] + lauroyl-CoA(4-) [cytosol] + hydron [cytosol] + diphosphate(3-) [cytosol]
   Genes: EJMNANGC_01675 or EJMNANGC_01778

40. fatty-acid-CoA thioesterase (dodecanoate) (FACOAE120), EC 3.1.2.2
   lauroyl-CoA(4-) + H2O -> coenzyme A(4-) + dodecanoate + hydron  (cytosol)
   Genes: EJMNANGC_00367

41. fatty-acid-CoA ligase (tetradecanoate transport via vectoral Co-A coupling) (FACOAL140t2pp)
   ATP(4-) [cytosol] + coenzyme A(4-) [cytosol] + hydron [periplasm] + tetradecanoate [periplasm] -> adenosine 5'-monophosphate(2-) [cytosol] + hydron [cytosol] + diphosphate(3-) [cytosol] + myristoyl-CoA(4-) [cytosol]
   Genes: EJMNANGC_01675 or EJMNANGC_01778

42. fatty-acid-CoA thioesterase (tetradecanoate) (FACOAE140), EC 3.1.2.2
   H2O + myristoyl-CoA(4-) -> coenzyme A(4-) + hydron + tetradecanoate  (cytosol)
   Genes: EJMNANGC_00367

43. fatty-acid-CoA ligase (octadecenoate transport via vectoral Co-A coupling) (FACOAL181t2pp)
   ATP(4-) [cytosol] + coenzyme A(4-) [cytosol] + hydron [periplasm] + oleate [periplasm] -> adenosine 5'-monophosphate(2-) [cytosol] + hydron [cytosol] + oleoyl-CoA(4-) [cytosol] + diphosphate(3-) [cytosol]
   Genes: EJMNANGC_01778 or EJMNANGC_01675

44. fatty-acid-CoA thioesterase (octadecenoate) (FACOAE181)
   H2O + oleoyl-CoA(4-) -> coenzyme A(4-) + hydron + oleate  (cytosol)
   Genes: EJMNANGC_00367

45. fatty-acid-CoA ligase (tetradecenoate transport via vectoral Co-A coupling) (FACOAL141t2pp)
   ATP(4-) [cytosol] + coenzyme A(4-) [cytosol] + hydron [periplasm] + myristoleate [periplasm] -> adenosine 5'-monophosphate(2-) [cytosol] + hydron [cytosol] + diphosphate(3-) [cytosol] + (9Z)-myristoleoyl-CoA(4-) [cytosol]
   Genes: EJMNANGC_01675 or EJMNANGC_01778

46. fatty-acid-CoA thioesterase (tetradecenoate) (FACOAE141)
   H2O + (9Z)-myristoleoyl-CoA(4-) -> coenzyme A(4-) + hydron + myristoleate  (cytosol)
   Genes: EJMNANGC_00367

47. fatty-acid-CoA ligase (hexadecenoate transport via vectoral Co-A coupling) (FACOAL161t2pp)
   ATP(4-) [cytosol] + coenzyme A(4-) [cytosol] + hydron [periplasm] + palmitoleate [periplasm] -> adenosine 5'-monophosphate(2-) [cytosol] + hydron [cytosol] + palmitoleoyl-CoA(4-) [cytosol] + diphosphate(3-) [cytosol]
   Genes: EJMNANGC_01778 or EJMNANGC_01675

48. fatty-acid-CoA thioesterase (hexadecenoate) (FACOAE161)
   H2O + palmitoleoyl-CoA(4-) -> coenzyme A(4-) + hydron + palmitoleate  (cytosol)
   Genes: EJMNANGC_00367

49. glutamine-fructose-6-phosphate transaminase (GF6PTA), EC 2.6.1.16
   beta-D-fructofuranose 6-phosphate(2-) + L-glutamine -> alpha-D-glucosamine 6-phosphate(1-) + L-glutamate(1-)  (cytosol)
   Genes: EJMNANGC_03698

50. Ethanolamine ammonia-lyase (ETHAAL), EC 4.3.1.7
   ethanolaminium(1+) -> acetaldehyde + ammonium  (cytosol)
   Genes: EJMNANGC_02418 and EJMNANGC_02417

51. myo-inositol 1-phosphatase (MI1PP), EC 3.1.3.25
   H2O + 1D-myo-inositol 1-phosphate(2-) -> myo-inositol + phosphate  (cytosol)
   Genes: EJMNANGC_02504

52. undecaprenyl-diphosphatase (UDCPDP)
   H2O + ditrans,polycis-undecaprenyl diphosphate(3-) -> hydron + phosphate + ditrans,polycis-undecaprenyl phosphate(2-)  (cytosol)
   Genes: EJMNANGC_00740 or EJMNANGC_01247 or EJMNANGC_03018

53. undecaprenyl-diphosphatase (periplasm) (UDCPDPpp)
   H2O + ditrans,polycis-undecaprenyl diphosphate(3-) -> hydron + phosphate + ditrans,polycis-undecaprenyl phosphate(2-)  (periplasm)
   Genes: EJMNANGC_01247 or EJMNANGC_03018 or EJMNANGC_00740

54. 5-keto-4-deoxyuronate isomerase (KDUI)
   5-dehydro-4-deoxy-D-glucuronate -> 3-deoxy-D-glycero-hexo-2,5-diulosonate  (cytosol)
   Genes: EJMNANGC_02810